De Novo Triacylglycerol Biosynthesis TG(i-22:0/16:0/i-20:0) (SMP0165131, PW166800)

Organism: Bos taurus
Category: Metabolite Pathway / Metabolic
Propagated by homology from SMP0041750

Description:
A triglyceride (TG, triacylglycerol, TAG, or triacylglyceride) is an ester derived from glycerol and three fatty acids. Triglycerides are the main constituents of body fat in humans and other animals, as well as vegetable fat. They are also present in the blood to enable the bidirectional transference of adipose fat and blood glucose from the liver, and are a major component of human skin oils. (Wikipedia) De novo biosynthesis of triglycerides is also known as the phosphatidic acid pathway, and it is mainly associated with the liver and adipose tissue. All membrane-localized enzymes are coloured dark green in the image. First, dihydroxyacetone phosphate (or glycerone phosphate) from glycolysis is used by the cytosolic enzyme glycerol-3-phosphate dehydrogenase [NAD(+)] to synthesize sn-glycerol 3-phosphate. Second, the mitochondrial outer membrane enzyme glycerol-3-phosphate acyltransferase esterifies an acyl-group to the sn-1 position of sn-glycerol 3-phosphate to form 1-acyl-sn-glycerol 3-phosphate (lysophosphatidic acid or LPA). The next three steps are localized to the endoplasmic reticulum membrane. The enzyme 1-acyl-sn-glycerol-3-phosphate acyltransferase converts LPA into phosphatidic acid (1,2-diacyl-sn-glycerol 3-phosphate) by esterifying an acyl-group to the sn-2 position of the glycerol backbone. Next, magnesium-dependent phosphatidate phosphatase catalyzes the conversion of phosphatidic acid into diacylglycerol. Last, the enzyme diacylglycerol O-acyltransferase synthesizes triacylglycerol from diacylglycerol and a fatty acyl-CoA.

Reactions among these elements:
1. PA(i-22:0/16:0) + Water => DG(i-22:0/16:0/0:0) + Phosphate; catalysed by Phosphatidate phosphatase
2. DG(i-22:0/16:0/0:0) + Isoeicosanoyl-CoA => TG(i-22:0/16:0/i-20:0) + Coenzyme A; catalysed by Diacylglycerol O-acyltransferase
3. Dihydroxyacetone phosphate + NADH => Glycerol 3-phosphate + NAD; catalysed by Glycerol-3-phosphate dehydrogenase [NAD(+)], cytoplasmic (GPD1)
4. Isodocosanoyl-CoA + Glycerol 3-phosphate => Coenzyme A + LysoPA(i-22:0/0:0); catalysed by Glycerol-3-phosphate acyltransferase (GNPAT)

Proteins:
Glycerol-3-phosphate dehydrogenase [NAD(+)], cytoplasmic (GPD1, Q5EA88)

Metabolites:
Coenzyme A; DG(i-22:0/16:0/0:0); Dihydroxyacetone phosphate; Glycerol 3-phosphate; Hydrogen Ion; Isodocosanoyl-CoA; Isoeicosanoyl-CoA; LysoPA(i-22:0/0:0); NAD; NADH; PA(i-22:0/16:0); Phosphate; TG(i-22:0/16:0/i-20:0); Water

References:
PMID 16305752, PMID 16276094, PMID 11860120, PMID 19393038, PMID 11827942, PMID 12077321